Histidine Degradation in Pseudomonas fluorescens
Subsystem of Pseudomonas fluorescens PfO-1 SEED model (ModelSEED/ProjectNotebooks), a genome-scale metabolic model of Pseudomonas fluorescens. It holds 5 reactions and 6 genes.

- H2O + 4-Imidazolone-5-propanoate -> N-Formimino-L-glutamate in the cytosol. 4-imidazolone-5-propanoate amidohydrolase (EC 3.5.2.7), encoded by peg.1963.
- H2O + N-Formimino-L-glutamate <-> NH3 + N-Formyl-L-glutamate in the cytosol. N-Formimino-L-glutamate iminohydrolase (EC 3.5.3.13), encoded by peg.1953.
- H2O + N-Formyl-L-glutamate <-> L-Glutamate + Formate in the cytosol. N-Formyl-L-glutamate amidohydrolase (EC 3.5.1.68), encoded by peg.1964.
- 4-Imidazolone-5-propanoate <-> H2O + Urocanate in the cytosol. 4,5-Dihydro-4-oxo-5-imidazolepropanoate hydro-lyase (EC 4.2.1.49), encoded by peg.1956.
- L-Histidine -> NH3 + Urocanate in the cytosol. L-Histidine ammonia-lyase (EC 4.3.1.3), encoded by peg.1961 and peg.1962.